Path2Models BMID000000141610: Fluorobenzoate degradation
Organism: Yersinia pestis bv. Antiqua (strain Angola)
2 reactions and 1 gene.
The model assigns no subsystems; reactions are grouped by the KEGG pathway of their KEGG reaction, so a group may be only a fragment of its pathway. Arrows are two-way because the pipeline did not curate directions.

1. 4-fluoromuconolactone lactonohydrolase (MNXR60665_i), EC 3.1.1.45
   H2O + 4-Fluoromuconolactone ⇌ 2 H(+) + maleylacetate + fluoride  (intracellular)
   Genes: YpAngola_A3647
   KEGG R08121

2. 5-fluoromuconolactone lactonohydrolase (MNXR60664_i), EC 3.1.1.45
   H2O + 5-Fluoromuconolactone ⇌ 2 H(+) + maleylacetate + fluoride  (intracellular)
   Genes: YpAngola_A3647
   KEGG R08120